Transport [c, g] in Saccharomyces cerevisiae S288C
Subsystem of The Consensus Genome-Scale Metabolic Model of Yeast (hongzhonglu/digital_cell_course), a genome-scale metabolic model of Saccharomyces cerevisiae S288C. It holds 16 reactions and 4 genes.

reaction | equation | compartment | EC | gene rule | PMID
r_1165: GDP-mannose antiport | GDP-alpha-D-mannose [cytoplasm] + GMP [Golgi] -> GDP-alpha-D-mannose [Golgi] + GMP [cytoplasm] | several | - | VRG4 | 9395539
r_1803: GDP-alpha-D-mannose transport | GDP-alpha-D-mannose [cytoplasm] <-> GDP-alpha-D-mannose [Golgi] | several | - | VRG4 | -
r_1801: GDP transport | GDP [Golgi] <-> GDP [cytoplasm] | several | - | - | -
r_1826: H+ diffusion | H+ [cytoplasm] <-> H+ [Golgi] | several | - | - | -
r_2095: water diffusion | H2O [cytoplasm] <-> H2O [Golgi] | several | - | - | -
r_4051: ceramide transport | ceramide backbone [Golgi] -> ceramide backbone [cytoplasm] | several | - | - | -
r_4052: inositol phosphomannosylinositol phosphoceramide transport | inositol phosphomannosylinositol phosphoceramide backbone [Golgi] -> inositol phosphomannosylinositol phosphoceramide backbone [cytoplasm] | several | - | - | -
r_4053: inositol-P-ceramide transport | inositol-P-ceramide backbone [Golgi] -> inositol-P-ceramide backbone [cytoplasm] | several | - | - | -
r_4054: mannosylinositol phosphorylceramide transport | mannosylinositol phosphorylceramide backbone [Golgi] -> mannosylinositol phosphorylceramide backbone [cytoplasm] | several | - | - | -
r_4238: Calcium-transporting ATPase 2 (EC 3.6.3.8) (Golgi Ca(2+)-ATPase) | H2O [Golgi] + Ca(2+) [cytoplasm] + ATP [Golgi] -> H+ [Golgi] + phosphate [Golgi] + Ca(2+) [Golgi] + ADP [Golgi] | several | 3.6.3.8 | PMR1 | -
r_4263: Anion/proton exchange transporter GEF1 (CLC protein GEF1) (ClC-A) (ClC-Y1) (Voltage-gated chloride channel) [Cleaved into: GEF1 N-terminal; GEF1 C-terminal] | chloride [Golgi] <-> chloride [cytoplasm] | several | - | GEF1 | -
r_4334: Copper-transporting ATPase (EC 3.6.3.54) (Cu(2+)-ATPase) | ATP [cytoplasm] + H2O [cytoplasm] + Cu2(+) [cytoplasm] -> ADP [cytoplasm] + H+ [cytoplasm] + phosphate [cytoplasm] + Cu2(+) [Golgi] | several | 3.6.3.54 | CCC2 | -
r_4607: phosphate transport | phosphate [cytoplasm] <-> phosphate [Golgi] | several | - | - | -
r_4609: UDP transport | UDP [cytoplasm] <-> UDP [Golgi] | several | - | - | -
r_4611: UMP transport | UMP [cytoplasm] <-> UMP [Golgi] | several | - | - | -
r_4628: UDP-N-acetyl-alpha-D-glucosamine transport | UDP-N-acetyl-alpha-D-glucosamine [cytoplasm] <-> UDP-N-acetyl-alpha-D-glucosamine [Golgi] | several | - | - | -